A KEGG organism pathway
Organism: Campylobacter jejuni subsp. jejuni 00-2426 (Prokaryotes > Bacteria > Campylobacterota > Campylobacter)
The steps and any description are KEGG's general ones. This genome's genes are matched to them by orthology.

Genes:
N564_01020: DNA strand exchange inhibitor protein [K07456]
N564_00756: ATP-dependent DNA helicase [K03657; EC 5.6.2.4]
N564_01069: ATP-dependent DNA helicase [K03657; EC 5.6.2.4]
N564_00309: exodeoxyribonuclease VII large subunit [K03601; EC 3.1.11.6]
N564_01025: 30S ribosomal protein S17 [K03602; EC 3.1.11.6]
N564_00027: recombinase RecJ [K07462; EC 3.1.-.-]
N564_01039: single-stranded DNA-binding protein [K03111]
N564_00702: DNA polymerase III subunit alpha [K02337; EC 2.7.7.7]
N564_00002: DNA polymerase III subunit beta [K02338; EC 2.7.7.7]
N564_01121: DNA polymerase III subunit gamma/tau [K02343; EC 2.7.7.7]
N564_00617: DNA polymerase III subunit delta [K02340; EC 2.7.7.7]
N564_00572: DNA polymerase III subunit delta' [K02341; EC 2.7.7.7]
N564_00434: DNA polymerase III subunit epsilon [K02342; EC 2.7.7.7]
N564_00574: NAD-dependent DNA ligase LigA [K01972; EC 6.5.1.2]

The pathway described above: Mismatch repair - Campylobacter jejuni subsp. jejuni 00-2426
KEGG pathway cjej03430
Class: Genetic Information Processing > Replication and repair

DNA mismatch repair (MMR) is a highly conserved biological pathway that plays a key role in maintaining genomic stability. MMR corrects DNA mismatches generated during DNA replication, thereby preventing mutations from becoming permanent in dividing cells. MMR also suppresses homologous recombination and was recently shown to play a role in DNA damage signaling. Defects in MMR are associated with genome-wide instability, predisposition to certain types of cancer including HNPCC, resistance to certain chemotherapeutic agents, and abnormalities in meiosis and sterility in mammalian systems. The Escherichia coli MMR pathway has been extensively studied and is well characterized. In E. coli, the mismatch-activated MutS-MutL-ATP complex licenses MutH to incise the nearest unmethylated GATC sequence. UvrD and an exonuclease generate a gap. This gap is filled by pol III and DNA ligase. The GATC sites are then methylated by Dam. Several human MMR proteins have been identified based on their homology to E. coli MMR proteins. These include human homologs of MutS and MutL. Although E. coli MutS and MutL proteins are homodimers, human MutS and MutL homologs are heterodimers. The role of hemimethylated dGATC sites as a signal for strand discrimination is not conserved from E. coli to human. Human MMR is presumed to be nick-directed in vivo, and is thought to discriminate daughter and template strands using a strand-specific nick.
